iEco1288_CFT073 (cslavenc/allofbiologyateth): Alanine and Aspartate Metabolism
Organism: an organism or community that the file does not name
10 reactions and 12 genes.

1. alanine racemase, EC 5.1.1.1
   L-Alanine ⇌ D-Alanine  (cytosol)
   Genes: (c5028) or (c1639)

2. D-Amino acid dehydrogenase, EC 1.4.99.1
   D-Alanine + H2O + Flavin adenine dinucleotide oxidized → Flavin adenine dinucleotide reduced + Ammonium + Pyruvate  (cytosol)
   Genes: c1638

3. L-alanine transaminase, EC 2.6.1.2
   2-Oxoglutarate + L-Alanine ⇌ Pyruvate + L-Glutamate  (cytosol)
   Genes: NONE

4. aspartate transaminase, EC 2.6.1.1
   2-Oxoglutarate + L-Aspartate ⇌ Oxaloacetate + L-Glutamate  (cytosol)
   Genes: c1070

5. L-asparaginase, EC 3.5.1.1
   H2O + L-Asparagine → L-Aspartate + Ammonium  (periplasm)
   Genes: c3543

6. Valine-pyruvate aminotransferase, EC 2.6.1.66
   L-Alanine + 3-Methyl-2-oxobutanoate → Pyruvate + L-Valine  (cytosol)
   Genes: c4393

7. L-asparaginase, EC 3.5.1.1
   H2O + L-Asparagine → Ammonium + L-Aspartate  (cytosol)
   Genes: (c2171) or (c0913)

8. asparagine synthase (glutamine-hydrolysing), EC 6.3.5.4
   L-Glutamine + H2O + ATP + L-Aspartate → H+ + L-Asparagine + Diphosphate + AMP + L-Glutamate  (cytosol)
   Genes: c0749

9. asparagine synthetase, EC 6.3.1.1
   Ammonium + ATP + L-Aspartate → AMP + H+ + L-Asparagine + Diphosphate  (cytosol)
   Genes: c4672

10. L-aspartase, EC 4.3.1.1
   L-Aspartate → Ammonium + Fumarate  (cytosol)
   Genes: c5222

Genes: c5028, c1639, NONE, c2171, c0913, c3543, c0749, c4672, c5222, c1070, c1638, c4393